AGORA2 Streptococcus sanguinis SK1056: Reactions with no subsystem
Organism: Streptococcus sanguinis SK1056
12 reactions and 12 genes.

1. ATP synthase (four protons for one ATP) (ATPS4), EC 3.6.3.14
   ADP [cytosol] + 4 H+ [extracellular space] + phosphate [cytosol] => ATP [cytosol] + H2O [cytosol] + 3 H+ [cytosol]
   Genes: unknown gene and HMPREF9393_RS05095 and unknown genes and HMPREF9393_RS05105 and HMPREF9393_RS05110 and HMPREF9393_RS05090 and HMPREF9393_RS05100

2. cytochrome oxidase bd (ubiquinol-8: 2 protons) (CYTBD), EC 1.10.3.14
   2 H+ [cytosol] + 0.5 O2 [cytosol] + Ubiquinol-8 [cytosol] => H2O [cytosol] + 2 H+ [extracellular space] + Ubiquinone-8 [cytosol]
   Genes: HMPREF9393_RS04425 and unknown genes and HMPREF9393_RS04430 and unknown gene

3. Fe2 NAD oxidoreductase (FE2DH)
   2 Fe2+ + H+ + NAD+ <=> 2 Fe3+ + NADH  (cytosol)
   Genes: HMPREF9393_RS05785

4. bio1
   0.0079397 10-Formyltetrahydrofolate + 0.0079397 2-Demethylmenaquinone 8 + 0.0079397 5-Methyltetrahydrofolate + 0.0079397 acyl carrier protein + 0.0018061 Peptidoglycan polymer (n subunits) + 0.0079397 Adenosylcobalamin + 0.0018061 Anteisoheptadecanoyllipoteichoic acid (n=24), linked, unsubstituted + 0.0018061 Anteisoheptadecanoyllipoteichoic acid (n=24), linked, N-acetyl-D-glucosamine + 0.0018061 Anteisoheptadecanoyllipoteichoic acid (n=24), linked, D-alanine substituted + 0.0018061 Anteisoheptadecanoyllipoteichoic acid (n=24), linked, glucose substituted + 0.26756 L-alanine + 0.0079397 S-Adenosyl-L-methionine + 0.1934 L-arginine + 0.14833 L-asparagine + 0.14833 L-aspartate + 41.2914 ATP + 0.0079397 calcium(2+) + 0.0079397 Chloride + 0.0085871 cardiolipin (tetraoctadecanoyl, n-C18:0) + 0.0085871 cardiolipin (14-methyl-hexadecanoyl, anteiso-C17) + 0.0085871 cardiolipin (15-methyl-hexadecanoyl, iso-C17) + 0.0079397 CoA + 0.0079397 Co2+ + 0.026124 CTP + 0.0079397 Cu2+ + 0.056954 L-cysteine + 0.015211 dATP + 0.011664 dCTP + 0.011664 dGTP + DNA replication + 0.015211 dTTP + 0.0079397 FAD + 0.0079397 Fe2+ + 0.0079397 Fe3+ + 0.261 L-glutamine + 0.261 L-glutamate + 0.40933 Glycine + 0.0018061 glycerol teichoic acid (n=45), linked, unsubstituted + 0.0018061 glycerol teichoic acid (n=45), linked, D-ala substituted + 0.0018061 glycerol teichoic acid (n=45), linked, glucose substituted + 0.0079397 Reduced glutathione + 0.042403 GTP + 41.257 H+ + 0.081948 L-histidine + 0.0018061 Isoheptadecanoyllipoteichoic acid (n=24), linked, unsubstituted + 0.0018061 Isoheptadecanoyllipoteichoic acid (n=24), linked, N-acetyl-D-glucosamine + 0.0018061 Isoheptadecanoyllipoteichoic acid (n=24), linked, D-alanine substituted + 0.0018061 Isoheptadecanoyllipoteichoic acid (n=24), linked, glucose substituted + 0.27043 L-isoleucine + 0.0079397 potassium + 0.34746 L-leucine + 0.3237 L-lysine + 0.1135 L-methionine + 0.0079397 magnesium + 0.0079397 Mn2+ + 0.0079397 Menaquinone 8 + 0.0079397 NAD+ + 0.0079397 NADP+ + 0.0085871 phosphatidylethanolamine (dioctadecanoyl, n-C18:0) + 0.0085871 Phosphatidylethanolamine (14-methyl-hexadecanoyl, anteiso-C17) + 0.0085871 Phosphatidylethanolamine (15-methyl-hexadecanoyl, iso-C17) + 0.0085871 Phosphatidylglycerol (dioctadecanoyl, n-C18:0) + 0.0085871 Phosphatidylglycerol (14-methyl-hexadecanoyl, anteiso-C17) + 0.0085871 Phosphatidylglycerol (15-methyl-hexadecanoyl, iso-C17) + 0.17619 L-phenylalanine + 0.0079397 Protoheme + 0.16103 L-proline + Protein biosynthesis + 0.0079397 Putrescine + 0.0079397 Pyridoxal 5-phosphate + 0.0079397 Ubiquinone-8 + 0.0079397 Riboflavin + RNA transcription + 0.21675 L-serine + 0.0079397 Siroheme + 0.0079397 sulfate + 0.0079397 Spermidine + 0.0018061 Stearoyllipoteichoic acid (n=24), linked, unsubstituted + 0.0018061 Stearoyllipoteichoic acid (n=24), linked, N-acetyl-D-glucosamine + 0.0018061 Stearoyllipoteichoic acid (n=24), linked, D-alanine substituted + 0.0018061 Stearoyllipoteichoic acid (n=24), linked, glucose substituted + 0.0018061 minor teichoic acid (acetylgalactosamine glucose phosphate, n=30) + 0.0079397 5,6,7,8-Tetrahydrofolate + 0.0079397 Thiamine diphosphate + 0.18684 L-threonine + 0.054496 L-tryptophan + 0.11104 L-tyrosine + 0.0018061 Undecaprenyl diphosphate + 0.028225 UTP + 0.30772 L-valine + 0.0079397 Zinc => 0.0072242 Peptidoglycan polymer (n-1 subunits) + 41.257 ADP + 0.0079397 apoprotein + Produced biomass + 0.0079397 Cobinamide + 0.0079397 5,6-Dimethylbenzimidazole + 45.354 H2O + 41.2491 phosphate + 0.1849 Diphosphate  (cytosol)

5. flavin reductase (NAD) (FLVRx), EC 1.5.1.36, 1.5.1.41
   H+ + NADH + Riboflavin => NAD+ + Reduced riboflavin  (cytosol)
   Genes: HMPREF9393_RS05660

6. ferredoxin oxidoreductase (FRDOr), EC 1.18.1.2
   Reduced ferredoxin + NADP+ <=> Oxidized ferredoxin + H+ + NADPH  (cytosol)
   Genes: WP_002921725.1

7. NADH dehydrogenase (menaquinone-8 & 0 protons) (NADH10), EC 1.6.5.3
   H+ + Menaquinone 8 + NADH => Menaquinol 8 + NAD+  (cytosol)
   Genes: DQM63_RS03155 [WP_002900929.1]

8. NADH dehydrogenase (ubiquinone-8 ) (NADH5), EC 1.6.5.3
   H+ + NADH + Ubiquinone-8 => NAD+ + Ubiquinol-8  (cytosol)
   Genes: DQM63_RS03155 [WP_002900929.1]

9. NADH dehydrogenase (ubiquinone-8 & 3.5 protons) (NADH6), EC 1.6.5.3
   4.5 H+ [cytosol] + NADH [cytosol] + Ubiquinone-8 [cytosol] => 3.5 H+ [extracellular space] + NAD+ [cytosol] + Ubiquinol-8 [cytosol]
   Genes: WP_002897609.1

10. NADH dehydrogenase (menaquinone-8 & 2 protons) (NADH7), EC 1.6.5.3
   3 H+ [cytosol] + Menaquinone 8 [cytosol] + NADH [cytosol] => 2 H+ [extracellular space] + Menaquinol 8 [cytosol] + NAD+ [cytosol]
   Genes: WP_002897609.1

11. NADH dehydrogenase (demethylmenaquinone-8 & 2.8 protons) (NADH8), EC 1.6.5.3
   2-Demethylmenaquinone 8 [cytosol] + 3.8 H+ [cytosol] + NADH [cytosol] => 2-Demethylmenaquinol 8 [cytosol] + 2.8 H+ [extracellular space] + NAD+ [cytosol]
   Genes: WP_002897609.1

12. NADH dehydrogenase (demethylmenaquinone-8 & 0 protons) (NADH9), EC 1.6.5.3
   2-Demethylmenaquinone 8 + H+ + NADH => 2-Demethylmenaquinol 8 + NAD+  (cytosol)
   Genes: DQM63_RS03155 [WP_002900929.1]